output_orthofinder_from_IAI1 (PaulineGHG/aucomana): genome-scale metabolic model of an organism or community that the file does not name
File output_orthofinder_from_IAI1.sbml in the GitHub repository PaulineGHG/aucomana.

The model has 1545 reactions, 1868 metabolites and 1078 genes. Metabolites by compartment: cytosol 1819, extracellular 49.

Subsystems (reactions, genes):
- Reactions with no subsystem: 481, 455
- oleate beta-oxidation: 33, 9
- palmitate biosynthesis II (type II fatty acid synthase): 29, 7
- tRNA charging: 21, 24
- streptorubin B biosynthesis: 19, 6
- mycolate biosynthesis: 18, 8
- mixed acid fermentation: 16, 30
- heterolactic fermentation: 15, 24
- oleate biosynthesis IV (anaerobic): 14, 6
- gluconeogenesis I: 13, 19
- superpathway of pyrimidine deoxyribonucleotides de novo biosynthesis (E. coli): 13, 10
- purine nucleobases degradation II (anaerobic): 12, 15
- Bifidobacterium shunt: 12, 21
- glycolysis I (from glucose 6-phosphate): 12, 19
- tetradecanoate biosynthesis (mitochondria): 12, 2
- Calvin-Benson-Bassham cycle: 11, 12
- glycolysis III (from glucose): 11, 17
- glycolysis II (from fructose 6-phosphate): 11, 18
- 8-amino-7-oxononanoate biosynthesis I: 11, 10
- formaldehyde assimilation III (dihydroxyacetone cycle): 10, 14
- peptidoglycan recycling I: 10, 14
- L-histidine biosynthesis: 10, 8
- Rubisco shunt: 9, 14
- methylerythritol phosphate pathway I: 9, 8
- methylerythritol phosphate pathway II: 9, 8
- TCA cycle I (prokaryotic): 9, 17
- gluconeogenesis III: 9, 16
- gluconeogenesis II (Methanobacterium thermoautotrophicum): 9, 14
- (S)-lactate fermentation to propanoate, acetate and hydrogen: 9, 20
- methylaspartate cycle: 9, 16
- reductive TCA cycle I: 9, 16
- L-lysine biosynthesis I: 9, 11
- lipid IVA biosynthesis (P. gingivalis): 9, 6
- TCA cycle II (plants and fungi): 8, 16
- TCA cycle III (animals): 8, 16
- glycolysis IV (plant cytosol): 8, 15
- tRNA processing: 8, 5
- octanoyl-[acyl-carrier protein] biosynthesis (mitochondria, yeast): 8, 5
- L-arginine biosynthesis II (acetyl cycle): 8, 9
- L-arginine biosynthesis III (via N-acetyl-L-citrulline): 8, 9
- TCA cycle V (2-oxoglutarate synthase): 8, 15
- pyrimidine deoxyribonucleotides de novo biosynthesis I: 8, 8
- UDP-N-acetylmuramoyl-pentapeptide biosynthesis I (meso-diaminopimelate containing): 8, 10
- enterobactin biosynthesis: 8, 6
- palmitoleate biosynthesis I (from (5Z)-dodec-5-enoate): 8, 6
- 4-hydroxyphenylacetate degradation: 7, 7
- folate transformations I: 7, 7
- formaldehyde assimilation II (assimilatory RuMP Cycle): 7, 10
- formaldehyde assimilation I (serine pathway): 7, 11
- glycolysis V (Pyrococcus): 7, 12
- superpathway of glucose and xylose degradation: 7, 14
- Entner-Doudoroff pathway I: 7, 13
- ethylene biosynthesis V (engineered): 7, 10
- UDP-N-acetylmuramoyl-pentapeptide biosynthesis II (lysine-containing): 7, 9
- superpathway of fermentation (Chlamydomonas reinhardtii): 7, 17
- 3-hydroxypropanoate/4-hydroxybutanate cycle: 7, 12
- partial TCA cycle (obligate autotrophs): 7, 12
- TCA cycle IV (2-oxoglutarate decarboxylase): 7, 13
- reductive TCA cycle II: 7, 14
- C4 photosynthetic carbon assimilation cycle, PEPCK type: 7, 5
- UMP biosynthesis II: 7, 16
- pyrimidine deoxyribonucleotides de novo biosynthesis III: 7, 7
- pyrimidine deoxyribonucleotides de novo biosynthesis II: 7, 6
- N10-formyl-tetrahydrofolate biosynthesis: 7, 8
- folate transformations II: 7, 8
- flavin biosynthesis I (bacteria and plants): 7, 6
- pyridoxal 5'-phosphate biosynthesis I: 7, 7
- C4 photosynthetic carbon assimilation cycle, NAD-ME type: 6, 5
- ubiquinol-8 biosynthesis (prokaryotic): 6, 7
- 2-carboxy-1,4-naphthoquinol biosynthesis: 6, 5
- TCA cycle VIII (Chlamydia): 6, 14
- glycerol degradation to butanol: 6, 11
- pyridoxal 5'-phosphate salvage II (plants): 6, 4
- (5Z)-dodecenoate biosynthesis I: 6, 7
- glyoxylate cycle: 6, 7
- TCA cycle VII (acetate-producers): 6, 11
- TCA cycle VI (Helicobacter): 6, 11
- fatty acid beta-oxidation I: 6, 5
- purine ribonucleosides degradation: 6, 4
- inosine-5'-phosphate biosynthesis I: 6, 5
- L-tryptophan biosynthesis: 6, 5
- L-arginine biosynthesis IV (archaebacteria): 6, 7
- L-lysine biosynthesis II: 6, 8
- L-lysine biosynthesis VI: 6, 8
- UDP-N-acetylmuramoyl-pentapeptide biosynthesis III (meso-diaminopimelate containing): 6, 7
- flavin biosynthesis III (fungi): 6, 6
- ppGpp biosynthesis: 6, 4
- starch biosynthesis: 6, 5
- tetrapyrrole biosynthesis I (from glutamate): 6, 7
- adenosine nucleotides degradation I: 6, 5
- lipid IVA biosynthesis: 6, 6
- pyridine nucleotide cycling (plants): 6, 6
- NAD salvage pathway I (PNC VI cycle): 6, 5
- Ac/N-end rule pathway: 6, 1
- lipid IVA biosynthesis (P. putida): 6, 6
- anaerobic energy metabolism (invertebrates, mitochondrial): 5, 9
- 1,3-propanediol biosynthesis (engineered): 5, 7
- pentose phosphate pathway (non-oxidative branch) II: 5, 6
- pentose phosphate pathway (non-oxidative branch): 5, 6
- L-leucine biosynthesis: 5, 5
- chorismate biosynthesis from 3-dehydroquinate: 5, 7
- Entner-Doudoroff pathway III (semi-phosphorylative): 5, 9
- 1-butanol autotrophic biosynthesis (engineered): 5, 10
- ADP-L-glycero-beta-D-manno-heptose biosynthesis: 5, 4
- (5Z)-dodecenoate biosynthesis II: 5, 7
- L-isoleucine biosynthesis I (from threonine): 5, 12
- L-ornithine biosynthesis I: 5, 5
- L-glutamine biosynthesis III: 5, 5
- adenosine nucleotides degradation II: 5, 5
- inosine-5'-phosphate biosynthesis II: 5, 5
- inosine-5'-phosphate biosynthesis III: 5, 5
- superpathway of 5-aminoimidazole ribonucleotide biosynthesis: 5, 5
- 5-aminoimidazole ribonucleotide biosynthesis II: 5, 5
- 5-aminoimidazole ribonucleotide biosynthesis I: 5, 5
- D-galacturonate degradation I: 5, 5
- glycogen degradation I: 5, 8
- L-lysine biosynthesis III: 5, 7
- UMP biosynthesis I: 5, 7
- UMP biosynthesis III: 5, 7
- 3-hydroxypropanoate cycle: 5, 7
- type I lipoteichoic acid biosynthesis (S. aureus): 5, 6
- pyrimidine deoxyribonucleotides de novo biosynthesis IV: 5, 7
- pyrimidine deoxyribonucleotides biosynthesis from CTP: 5, 7
- superpathway of adenosylcobalamin salvage from cobinamide I: 5, 4
- thiazole component of thiamine diphosphate biosynthesis I: 5, 4
- sucrose biosynthesis I (from photosynthesis): 5, 8
- stachyose degradation: 5, 5
- sucrose biosynthesis II: 5, 5
- glycogen degradation II: 5, 5
- L-ascorbate degradation I (bacterial, anaerobic): 5, 30
- NAD de novo biosynthesis I (from aspartate): 5, 4
- pyridoxal 5'-phosphate salvage I: 5, 3
- 4-amino-2-methyl-5-diphosphomethylpyrimidine biosynthesis II: 5, 5
- stearate biosynthesis II (bacteria and plants): 5, 7
- peptidoglycan recycling II: 5, 8
- lipid IVA biosynthesis (2,3-diamino-2,3-dideoxy-D-glucopyranose-containing): 5, 5
- CDP-diacylglycerol biosynthesis II: 4, 4
- CDP-diacylglycerol biosynthesis III: 4, 4
- purine nucleobases degradation I (anaerobic): 4, 7
- phosphopantothenate biosynthesis I: 4, 4
- 3-methylbutanol biosynthesis (engineered): 4, 4
- photosynthetic 3-hydroxybutanoate biosynthesis (engineered): 4, 9
- fatty acid elongation -- saturated: 4, 7
- sucrose degradation III (sucrose invertase): 4, 4
- UDP-N-acetyl-D-glucosamine biosynthesis I: 4, 4
- acetylene degradation: 4, 8
- ethanolamine utilization: 4, 8
- L-valine biosynthesis: 4, 9
- L-isoleucine biosynthesis III: 4, 9
- pyruvate fermentation to hexanol (engineered): 4, 5
- fatty acid beta-oxidation II (peroxisome): 4, 5
- fatty acid beta-oxidation VI (peroxisome): 4, 5
- purine deoxyribonucleosides degradation I: 4, 2
- adenine and adenosine salvage III: 4, 4
- nucleoside and nucleotide degradation (archaea): 4, 4
- adenosine deoxyribonucleotides de novo biosynthesis II: 4, 6
- anaerobic energy metabolism (invertebrates, cytosol): 4, 7
- D-galactose degradation I (Leloir pathway): 4, 5
- urea cycle: 4, 5
- L-arginine biosynthesis I (via L-ornithine): 4, 5
- glyoxylate assimilation: 4, 6
- L-carnitine degradation I: 4, 4
- CDP-diacylglycerol biosynthesis I: 4, 4
- superpathway of adenosylcobalamin salvage from cobinamide II: 4, 4
- adenosylcobinamide-GDP salvage from cobinamide I: 4, 2
- CMP-3-deoxy-D-manno-octulosonate biosynthesis: 4, 5
- L-methionine biosynthesis II (plants): 4, 5
- L-methionine biosynthesis I: 4, 5
- pyrimidine deoxyribonucleosides salvage: 4, 3
- biotin biosynthesis from 8-amino-7-oxononanoate I: 4, 3
- pyrimidine deoxyribonucleotide phosphorylation: 4, 3
- D-fructuronate degradation: 4, 4
- coenzyme A biosynthesis I (prokaryotic): 4, 3
- guanosine deoxyribonucleotides de novo biosynthesis II: 4, 6
- flavin biosynthesis II (archaea): 4, 5
- dTDP-N-acetylthomosamine biosynthesis: 4, 5
- folate polyglutamylation: 4, 2
- sucrose degradation II (sucrose synthase): 4, 4
- pyruvate fermentation to propanoate I: 4, 10
- superpathway of glyoxylate cycle and fatty acid degradation: 4, 10
- incomplete reductive TCA cycle: 4, 11
- D-galactarate degradation I: 4, 4
- photorespiration: 4, 6
- guanosine ribonucleotides de novo biosynthesis: 4, 4
- D-glucarate degradation I: 4, 5
- NAD/NADP-NADH/NADPH cytosolic interconversion (yeast): 4, 4
- glycogen biosynthesis I (from ADP-D-Glucose): 4, 4
- UDP-N-acetyl-D-glucosamine biosynthesis II: 4, 4
- glucose and glucose-1-phosphate degradation: 4, 5
- UDP-N-acetyl-D-galactosamine biosynthesis II: 4, 4
- L-citrulline biosynthesis: 4, 13
- inosine 5'-phosphate degradation: 4, 5
- C4 photosynthetic carbon assimilation cycle, NADP-ME type: 4, 3
- NAD salvage pathway V (PNC V cycle): 4, 4
- NAD salvage pathway II (PNC IV cycle): 4, 3
- thiamine formation from pyrithiamine and oxythiamine (yeast): 4, 4
- thiamine salvage IV (yeast): 4, 4
- heme b biosynthesis I (aerobic): 4, 4
- L-rhamnose degradation I: 4, 4
- peptidoglycan biosynthesis II (staphylococci): 4, 3
- peptidoglycan biosynthesis V (beta-lactam resistance): 4, 3
- peptidoglycan biosynthesis IV (Enterococcus faecium): 4, 3
- molybdopterin biosynthesis: 4, 5
- fatty acid salvage: 4, 5
- gondoate biosynthesis (anaerobic): 4, 6
- peptidoglycan maturation (meso-diaminopimelate containing): 4, 7
- ketogluconate metabolism: 3, 3
- galactitol degradation: 3, 29
- L-ascorbate biosynthesis VI (engineered pathway): 3, 4
- PWY1ZNC-1: 3, 4
- pentose phosphate pathway (partial): 3, 3
- ubiquinol-8 biosynthesis (eukaryotic): 3, 3
- GDP-mannose biosynthesis: 3, 3
- L-selenocysteine biosynthesis I (bacteria): 3, 3
- 2-oxoglutarate decarboxylation to succinyl-CoA: 3, 3
- Entner-Doudoroff pathway II (non-phosphorylative): 3, 6
- sucrose degradation I (sucrose phosphotransferase): 3, 27
- sucrose degradation V (sucrose alpha-glucosidase): 3, 4
- 4-deoxy-L-threo-hex-4-enopyranuronate degradation: 3, 3
- formaldehyde oxidation I: 3, 4
- pentose phosphate pathway (oxidative branch) I: 3, 4
- pyruvate fermentation to ethanol I: 3, 6
- 2'-deoxy-alpha-D-ribose 1-phosphate degradation: 3, 4
- L-lysine fermentation to acetate and butanoate: 3, 8
- pyruvate fermentation to acetate IV: 3, 8
- pyruvate fermentation to acetate II: 3, 7
- pyruvate fermentation to isobutanol (engineered): 3, 8
- L-isoleucine biosynthesis II: 3, 8
- L-isoleucine biosynthesis IV: 3, 8
- N-acetylneuraminate and N-acetylmannosamine degradation I: 3, 3
- purine deoxyribonucleosides degradation II: 3, 2
- adenine salvage: 3, 4
- adenine and adenosine salvage V: 3, 3
- L-cysteine biosynthesis VI (reverse transsulfuration): 3, 3
- S-adenosyl-L-methionine salvage I: 3, 3
- adenosine ribonucleotides de novo biosynthesis: 3, 3
- L-arginine degradation II (AST pathway): 3, 3
- L-homoserine biosynthesis: 3, 4
- dipicolinate biosynthesis: 3, 5
- biotin-carboxyl carrier protein assembly: 3, 5
- cardiolipin biosynthesis I: 3, 4
- reactive oxygen species degradation: 3, 6
- L-phenylalanine biosynthesis I: 3, 4
- L-tyrosine biosynthesis I: 3, 4
- adenosylcobalamin salvage from cobalamin: 3, 1
- adenosylcobalamin biosynthesis from adenosylcobinamide-GDP I: 3, 3
- adenosylcobinamideGDP salvage from cobinamide II: 3, 2
- UTP and CTP dephosphorylation I: 3, 2
- UTP and CTP de novo biosynthesis: 3, 4
- pyrimidine deoxyribonucleosides degradation: 3, 4
- pyrimidine ribonucleosides salvage I: 3, 2
- CMP-8-amino-3,8-dideoxy-D-manno-octulosonate biosynthesis: 3, 4
- coenzyme A biosynthesis II (eukaryotic): 3, 3
- biotin biosynthesis from 8-amino-7-oxononanoate II: 3, 2
- vanchrobactin biosynthesis: 3, 3
- 2,3-dihydroxybenzoate biosynthesis: 3, 3
- dTMP de novo biosynthesis (mitochondrial): 3, 4
- tetrahydrofolate biosynthesis: 3, 4
- thiazole component of thiamine diphosphate biosynthesis II: 3, 3
- GDP-L-fucose biosynthesis I (from GDP-D-mannose): 3, 3
- bacterial bioluminescence: 3, 5
- formaldehyde oxidation VII (THF pathway): 3, 2
- trans, trans-farnesyl diphosphate biosynthesis: 3, 2
- bisabolene biosynthesis (engineered): 3, 2
- all-trans-farnesol biosynthesis: 3, 2
- sucrose degradation IV (sucrose phosphorylase): 3, 3
- fucose degradation: 3, 3
- GABA shunt: 3, 5
- D-galactose detoxification: 3, 3
- glycine biosynthesis II: 3, 3
- glycine cleavage: 3, 3
- glycolate and glyoxylate degradation I: 3, 3
- glucosylglycerol biosynthesis: 3, 3
- chitin derivatives degradation: 3, 4
- L-proline biosynthesis I: 3, 3
- 6-hydroxymethyl-dihydropterin diphosphate biosynthesis I: 3, 4
- 6-hydroxymethyl-dihydropterin diphosphate biosynthesis III (Chlamydia): 3, 4
- toxoflavin biosynthesis: 3, 2
- heme b biosynthesis II (oxygen-independent): 3, 3
- L-threonine degradation I: 3, 7
- L-ascorbate degradation II (bacterial, aerobic): 3, 4
- superpathway of (Kdo)2-lipid A biosynthesis: 3, 2
- NAD(P)/NADPH interconversion: 3, 11
- NAD biosynthesis from 2-amino-3-carboxymuconate semialdehyde: 3, 3
- aerobic respiration III (alternative oxidase pathway): 3, 14
- nitrate reduction X (dissimilatory, periplasmic): 3, 12
- tetrapyrrole biosynthesis II (from glycine): 3, 3
- L-serine biosynthesis I: 3, 3
- glycogen biosynthesis III (from alpha-maltose 1-phosphate): 3, 3
- heme b biosynthesis V (aerobic): 3, 3
- 3,8-divinyl-chlorophyllide a biosynthesis III (aerobic, light independent): 3, 3
- 3,8-divinyl-chlorophyllide a biosynthesis I (aerobic, light-dependent): 3, 3
- xyloglucan degradation II (exoglucanase): 3, 1
- seleno-amino acid biosynthesis (plants): 3, 4
- guadinomine B biosynthesis: 3, 3
- lipoate biosynthesis and incorporation (yeast): 3, 1
- luteolin triglucuronide degradation: 3, 2
- lipoprotein posttranslational modification: 3, 3
- biotin biosynthesis from 8-amino-7-oxononanoate III: 3, 2
- cytochrome c biogenesis (system I type): 3, 3
- dipyrromethane cofactor biosynthesis: 3, 1
- pyruvate fermentation to acetoin III: 3, 1
- guanosine nucleotides degradation III: 3, 4
- guanosine nucleotides degradation I: 3, 4
- pyruvate decarboxylation to acetyl CoA: 3, 3
- queuosine biosynthesis: 3, 3
- tRNA-uridine 2-thiolation and selenation (bacteria): 3, 4
- putrescine degradation II: 3, 3
- fructoselysine and psicoselysine degradation: 3, 3
- lipid A-core biosynthesis (E. coli K-12): 3, 4
- muropeptide degradation: 3, 3
- thiamine salvage II: 3, 3
- chitin degradation to ethanol: 2, 2
- glycerol-3-phosphate shuttle: 2, 4
- photosynthesis light reactions: 2, 2
- oxalate degradation VI: 2, 3
- oxalate degradation III: 2, 3
- nitrate reduction IV (dissimilatory): 2, 8
- assimilatory sulfate reduction I: 2, 3
- phosphopantothenate biosynthesis III (archaebacteria): 2, 2
- peptidoglycan biosynthesis III (mycobacteria): 2, 2
- L-selenocysteine biosynthesis II (archaea and eukaryotes): 2, 2
- 3-dehydroquinate biosynthesis I: 2, 3
- acyl carrier protein metabolism: 2, 4
- N-acetyl-D-galactosamine degradation: 2, 5
- D-galactosamine and N-acetyl-D-galactosamine degradation: 2, 5
- drosopterin and aurodrosopterin biosynthesis: 2, 2
- erythro-tetrahydrobiopterin biosynthesis I: 2, 2
- threo-tetrahydrobiopterin biosynthesis: 2, 2
- CMP-legionaminate biosynthesis I: 2, 2
- superpathway of glycolysis and the Entner-Doudoroff pathway: 2, 3
- PWY-8254: 2, 1
- molybdenum cofactor biosynthesis: 2, 2
- L-threonine degradation IV: 2, 2
- pyruvate fermentation to ethanol III: 2, 3
- ethanol degradation I: 2, 3
- 2-deoxy-D-ribose degradation I: 2, 2
- acetate and ATP formation from acetyl-CoA I: 2, 5
- methanogenesis from acetate: 2, 5
- gallate degradation III (anaerobic): 2, 5
- pyruvate fermentation to (S)-acetoin: 2, 7
- 2-methylpropene degradation: 2, 5
- mevalonate pathway II (archaea): 2, 4
- crotonate fermentation (to acetate and cyclohexane carboxylate): 2, 5
- (R)- and (S)-3-hydroxybutanoate biosynthesis (engineered): 2, 5
- isoprene biosynthesis II (engineered): 2, 4
- mevalonate pathway III (archaea): 2, 4
- mevalonate pathway IV (archaea): 2, 4
- 2-deoxy-D-ribose degradation II: 2, 4
- pyruvate fermentation to butanoate: 2, 5
- L-glutamate degradation V (via hydroxyglutarate): 2, 5
- pyruvate fermentation to butanol II (engineered): 2, 5
- glutaryl-CoA degradation: 2, 5
- mevalonate pathway I: 2, 4
- pyruvate fermentation to butanol I: 2, 5
- methyl tert-butyl ether degradation: 2, 5
- PWY66-429: 2, 4
- L-cysteine biosynthesis I: 2, 3
- fatty acid beta-oxidation (peroxisome, yeast): 2, 3
- 4-aminobenzoate biosynthesis: 2, 3
- adenine and adenosine salvage II: 2, 2
- autoinducer AI-2 biosynthesis I: 2, 2
- autoinducer AI-2 biosynthesis II (Vibrio): 2, 2
- adenine and adenosine salvage I: 2, 2
- (aminomethyl)phosphonate degradation: 2, 2
- glyphosate degradation III: 2, 2
- sulfate activation for sulfonation: 2, 3
- adenosine deoxyribonucleotides de novo biosynthesis: 2, 5
- L-arginine degradation III (arginine decarboxylase/agmatinase pathway): 2, 3
- putrescine biosynthesis I: 2, 3
- L-threonine degradation II: 2, 2
- pyruvate fermentation to ethanol II: 2, 4
- ethanol degradation II: 2, 4
- trehalose degradation VI (periplasmic): 2, 4
- spermidine biosynthesis III: 2, 3
- nitric oxide biosynthesis II (mammals): 2, 2
- L-glutamate degradation II: 2, 2
- L-asparagine degradation III (mammalian): 2, 3
- L-aspartate degradation II: 2, 3
- superpathway of L-aspartate and L-asparagine biosynthesis: 2, 3
- platensimycin biosynthesis: 2, 4
- 3-dehydroquinate biosynthesis II (archaea): 2, 4
- grixazone biosynthesis: 2, 4
- spermidine biosynthesis II: 2, 4
- ectoine biosynthesis: 2, 4
- L-methionine biosynthesis IV: 2, 4
- norspermidine biosynthesis: 2, 4
- beta-D-glucuronide and D-glucuronate degradation: 2, 2
- L-leucine degradation I: 2, 2
- L-alanine biosynthesis I: 2, 2
- superoxide radicals degradation: 2, 5
- CMP phosphorylation: 2, 2
- citrate degradation: 2, 3
- adenosylcobalamin biosynthesis from adenosylcobinamide-GDP II: 2, 2
- adenosylcobinamide-GDP biosynthesis from cobyrinate a,c-diamide: 2, 2
- starch degradation III: 2, 2
- homocysteine and cysteine interconversion: 2, 3
- pyrimidine ribonucleosides salvage II: 2, 4
- pyrimidine ribonucleosides degradation: 2, 3
- purine deoxyribonucleosides salvage: 2, 1
- D-arabinose degradation I: 2, 2
- 3,6-anhydro-alpha-L-galactopyranose degradation: 2, 2
- guanosine deoxyribonucleotides de novo biosynthesis I: 2, 5
- anguibactin biosynthesis: 2, 3
- vibriobactin biosynthesis: 2, 3
- acinetobactin biosynthesis: 2, 3
- bacillibactin biosynthesis: 2, 3
- sophorosyloxydocosanoate deacetylation: 2, 1
- hydrogen to dimethyl sulfoxide electron transfer: 2, 7
- formate to dimethyl sulfoxide electron transfer: 2, 9
- dTDP-D-olivose, dTDP-D-oliose and dTDP-D-mycarose biosynthesis: 2, 3
- dTDP-D-desosamine biosynthesis: 2, 3
- dTDP-D-forosamine biosynthesis: 2, 3
- dTDP-beta-L-4-epi-vancosamine biosynthesis: 2, 3
- dTDP-L-rhamnose biosynthesis: 2, 3
- dTDP-D-beta-fucofuranose biosynthesis: 2, 3
- dTDP-4-O-demethyl-beta-L-noviose biosynthesis: 2, 3
- dTDP-alpha-D-mycaminose biosynthesis: 2, 3
- dTDP-D-ravidosamine and dTDP-4-acetyl-D-ravidosamine biosynthesis: 2, 3
- dTDP-6-deoxy-alpha-D-allose biosynthesis: 2, 3
- dTDP-beta-L-digitoxose biosynthesis: 2, 3
- dTDP-L-megosamine biosynthesis: 2, 3
- dTDP-L-daunosamine biosynthesis: 2, 3
- dTDP-3-acetamido-3,6-dideoxy-alpha-D-glucose biosynthesis: 2, 3
- dTDP-3-acetamido-alpha-D-fucose biosynthesis: 2, 3
- dTDP-L-mycarose biosynthesis: 2, 3
- dTDP-N-acetylviosamine biosynthesis: 2, 3
- dTDP-L-olivose biosynthesis: 2, 3
- pyrimidine deoxyribonucleotides dephosphorylation: 2, 2
- methyl ketone biosynthesis (engineered): 2, 2
- unsaturated, even numbered fatty acid beta-oxidation: 2, 2
- polyphosphate metabolism: 2, 3
- flavin biosynthesis IV (mammalian): 2, 1
- 5,6-dimethylbenzimidazole biosynthesis I (aerobic): 2, 4
- formate to nitrite electron transfer: 2, 7
- formate to trimethylamine N-oxide electron transfer: 2, 7
- nitrate reduction III (dissimilatory): 2, 11
- stellatic acid biosynthesis: 2, 1
- mannitol cycle: 2, 2
- enterobacterial common antigen biosynthesis: 2, 2
- lactate biosynthesis (archaea): 2, 3
- 4-aminobutanoate degradation I: 2, 3
- 4-aminobutanoate degradation III: 2, 3
- pectin degradation II: 2, 2
- tetrahydrofolate salvage from 5,10-methenyltetrahydrofolate: 2, 2
- UDP-alpha-D-glucose biosynthesis I: 2, 2
- trehalose degradation I (low osmolarity): 2, 2
- trehalose degradation V: 2, 2
- trehalose degradation II (cytosolic): 2, 3
- GDP-glucose biosynthesis: 2, 2
- N-acetylglucosamine degradation I: 2, 3
- L-glutamate biosynthesis I: 2, 11
- glutathione-peroxide redox reactions: 2, 2
- glutathione biosynthesis: 2, 3
- L-Ndelta-acetylornithine biosynthesis: 2, 2
- L-ornithine biosynthesis II: 2, 2
- glycerol degradation I: 2, 4
- glycerophosphodiester degradation: 2, 5
- glycine betaine degradation I: 2, 4
- methylglyoxal degradation I: 2, 2
- PWY-5386-1: 2, 2
- mono-trans, poly-cis decaprenyl phosphate biosynthesis: 2, 2
- 6-hydroxymethyl-dihydropterin diphosphate biosynthesis IV (Plasmodium): 2, 2
- guanine and guanosine salvage: 2, 3
- 6-hydroxymethyl-dihydropterin diphosphate biosynthesis II (Methanocaldococcus): 2, 3
- tetrahydromethanopterin biosynthesis: 2, 3
- 3-phenylpropanoate and 3-(3-hydroxyphenyl)propanoate degradation to 2-hydroxypentadienoate: 2, 4
- 3,8-divinyl-chlorophyllide a biosynthesis II (anaerobic): 2, 2
- L-methionine biosynthesis III: 2, 2
- L-threonine biosynthesis: 2, 2
- Entner-Doudoroff shunt: 2, 2
- D-glucosaminate degradation: 2, 26
- UDP-N-acetyl-D-galactosamine biosynthesis III: 2, 2
- methylglyoxal degradation V: 2, 3
- N-end rule pathway I (prokaryotic): 2, 1
- L-lyxose degradation: 2, 3
- fatty acid biosynthesis initiation I: 2, 4
- crotonyl-CoA/ethylmalonyl-CoA/hydroxybutyryl-CoA cycle (engineered): 2, 2
- D-mannose degradation I: 2, 26
- 1,5-anhydrofructose degradation: 2, 2
- formate assimilation into 5,10-methylenetetrahydrofolate: 2, 1
- reductive acetyl coenzyme A pathway I (homoacetogenic bacteria): 2, 1
- peptidoglycan biosynthesis I (meso-diaminopimelate containing): 2, 2
- NAD phosphorylation and transhydrogenation: 2, 3
- NAD phosphorylation and dephosphorylation: 2, 3
- aerobic respiration I (cytochrome c): 2, 11
- NADH to cytochrome bd oxidase electron transfer I: 2, 12
- NAD salvage pathway III (to nicotinamide riboside): 2, 2
- nitrate reduction V (assimilatory): 2, 7